Organism: Rattus norvegicus
Category: Metabolite Pathway / Metabolic
Propagated by homology from SMP0019511

Description
A triglyceride (TG, triacylglycerol, TAG, or triacylglyceride) is an ester derived from glycerol and three fatty acids. Triglycerides are the main constituents of body fat in humans and other animals, as well as vegetable fat. They are also present in the blood to enable the bidirectional transference of adipose fat and blood glucose from the liver, and are a major component of human skin oils. (Wikipedia) De novo biosynthesis of triglycerides is also known as the phosphatidic acid pathway, and it is mainly associated with the liver and adipose tissue. All membrane-localized enzymes are coloured dark green in the image. First, dihydroxyacetone phosphate (or glycerone phosphate) from glycolysis is used by the cytosolic enzyme glycerol-3-phosphate dehydrogenase [NAD(+)] to synthesize sn-glycerol 3-phosphate. Second, the mitochondrial outer membrane enzyme glycerol-3-phosphate acyltransferase esterifies an acyl-group to the sn-1 position of sn-glycerol 3-phosphate to form 1-acyl-sn-glycerol 3-phosphate (lysophosphatidic acid or LPA). The next three steps are localized to the endoplasmic reticulum membrane. The enzyme 1-acyl-sn-glycerol-3-phosphate acyltransferase converts LPA into phosphatidic acid (1,2-diacyl-sn-glycerol 3-phosphate) by esterifying an acyl-group to the sn-2 position of the glycerol backbone. Next, magnesium-dependent phosphatidate phosphatase catalyzes the conversion of phosphatidic acid into diacylglycerol. Last, the enzyme diacylglycerol O-acyltransferase synthesizes triacylglycerol from diacylglycerol and a fatty acyl-CoA.

Reactions among these elements
1. Dihydroxyacetone phosphate + NADH => Glycerol 3-phosphate + NAD; catalyst: Glycerol-3-phosphate dehydrogenase [NAD(+)], cytoplasmic
2. Docosanoyl-CoA + Glycerol 3-phosphate => Coenzyme A + LysoPA(22:0/0:0); catalyst: Glycerol-3-phosphate acyltransferase (Gpat2)
3. LysoPA(22:0/0:0) + Pentadecanoyl-CoA => Coenzyme A + PA(22:0/15:0); catalyst: 1-Acyl-sn-glycerol-3-phosphate acyltransferase
4. PA(22:0/15:0) + Water => DG(22:0/15:0/0:0) + Phosphate; catalyst: Phosphatidate phosphatase
5. DG(22:0/15:0/0:0) + γ-Linolenoyl-CoA => TG(22:0/15:0/18:3(6Z,9Z,12Z)) + Coenzyme A; catalyst: Diacylglycerol O-acyltransferase

Proteins
Glycerol-3-phosphate dehydrogenase [NAD(+)], cytoplasmic (Gpd1, Q5I0F4)

Metabolites
Coenzyme A; DG(22:0/15:0/0:0); Dihydroxyacetone phosphate; Docosanoyl-CoA; Glycerol 3-phosphate; Hydrogen Ion; LysoPA(22:0/0:0); NAD; NADH; PA(22:0/15:0); Pentadecanoyl-CoA; Phosphate; TG(22:0/15:0/18:3(6Z,9Z,12Z)); Water; γ-Linolenoyl-CoA

References
PMID 15057822, PMID 22673903

Pathway: De Novo Triacylglycerol Biosynthesis TG(22:0/15:0/18:3(6Z,9Z,12Z)) (SMP0169374)